One subsystem of B_producta (DriesClose/Validation-PaRMMoSaHN), a genome-scale metabolic model of an organism or community that the file does not name: 4 reactions and 2 genes.

- 2-Oxoglutarate + L-Leucine <=> L-Glutamate + 4MOP in the cytosol. L-Leucine:2-oxoglutarate aminotransferase (EC 2.6.1.42), encoded by OCPOBL_25670. KEGG R01090; MetaNetX MNXR96229.
- 2-Oxoglutarate + L-Valine <=> L-Glutamate + 3-Methyl-2-oxobutanoate in the cytosol. L-Valine:2-oxoglutarate aminotransferase (EC 2.6.1.42), encoded by OCPOBL_25670. KEGG R01214; MetaNetX MNXR96230.
- 2-Oxoglutarate + L-Isoleucine <=> L-Glutamate + 3MOP in the cytosol. L-Isoleucine:2-oxoglutarate aminotransferase (EC 2.6.1.42), encoded by OCPOBL_25670. KEGG R02199; MetaNetX MNXR96228.
- Pyruvate + L-Valine <=> L-Alanine + 3-Methyl-2-oxobutanoate in the cytosol. L-Valine:pyruvate aminotransferase (EC 2.6.1.66), encoded by OCPOBL_04985. KEGG R01215; MetaNetX MNXR105217.

Genes: OCPOBL_25670, OCPOBL_04985

Subsystem: L-alanine biosynthesis I